A KEGG organism pathway
Organism: Serratia sp. HRI (Prokaryotes > Bacteria > Enterobacteria > Serratia)
Projected from a reference pathway through KEGG orthologs, so not all of it need apply to this organism.
Only part of this genome's gene assignments is listed here.

## Reaction sequence 1
1) D-Glucuronate <=> D-Fructuronate (R01482, EC 5.3.1.12). Catalysed by glucuronate isomerase: uxaC (GF111_16030).
2) D-Fructuronate <=> D-Mannonate. D-Mannonate + NAD+ <=> D-Fructuronate + NADH + H+ (R02454, EC 1.1.1.57). Catalysed by fructuronate reductase: GF111_21265.
3) D-Mannonate <=> 2-Dehydro-3-deoxy-D-gluconate. D-Mannonate <=> 2-Dehydro-3-deoxy-D-gluconate + H2O (R05606, EC 4.2.1.8). Catalysed by mannonate dehydratase: uxuA (GF111_21270).
4) 2-Dehydro-3-deoxy-D-gluconate <=> 2-Dehydro-3-deoxy-6-phospho-D-gluconate. ATP + 2-Dehydro-3-deoxy-D-gluconate <=> ADP + 2-Dehydro-3-deoxy-6-phospho-D-gluconate (R01541, EC 2.7.1.45). Catalysed by 2-dehydro-3-deoxygluconokinase: GF111_12740, GF111_13785.
5) 2-Dehydro-3-deoxy-6-phospho-D-gluconate <=> Pyruvate + D-Glyceraldehyde 3-phosphate. 2-Dehydro-3-deoxy-6-phospho-D-gluconate <=> D-Glyceraldehyde 3-phosphate + Pyruvate (R05605, EC 4.1.2.14). Catalysed by 2-dehydro-3-deoxyphosphogluconate aldolase / (4S)-4-hydroxy-2-oxoglutarate aldolase: GF111_15015, GF111_24365.

## Further reactions
  UDP-glucose <=> UDP-glucuronate. UDP-glucose + H2O + 2 NAD+ <=> UDP-glucuronate + 2 NADH + 2 H+ (R00286, EC 1.1.1.22). Catalysed by UDPglucose 6-dehydrogenase: GF111_24695.
  D-Glucose 1-phosphate => UDP-glucose. UTP + D-Glucose 1-phosphate <=> Diphosphate + UDP-glucose (R00289, EC 2.7.7.9). Catalysed by UTP--glucose-1-phosphate uridylyltransferase: GF111_04675, galU (GF111_04680), galU (GF111_24690).
  D-Galacturonate <=> D-Tagaturonate (R01983, EC 5.3.1.12). Catalysed by glucuronate isomerase: uxaC.
  D-Altronate => 2-Dehydro-3-deoxy-D-gluconate. D-Altronate <=> 2-Dehydro-3-deoxy-D-gluconate + H2O (R01540, EC 4.2.1.7). Catalysed by altronate hydrolase: GF111_16035.
  3-Dehydro-L-gulonate => 3-Dehydro-L-gulonate 6-phosphate. 3-Dehydro-L-gulonate + ATP <=> 3-Dehydro-L-gulonate 6-phosphate + ADP (R07127, EC 2.7.1.53). Catalysed by L-xylulokinase: GF111_21485.
  3-Dehydro-L-gulonate 6-phosphate => L-Xylulose 5-phosphate. 3-Dehydro-L-gulonate 6-phosphate + H+ <=> L-Xylulose 5-phosphate + CO2 (R07125, EC 4.1.1.85). Catalysed by 3-dehydro-L-gulonate-6-phosphate decarboxylase: GF111_14290.
  L-Xylulose <=> L-Xylulose 5-phosphate. ATP + L-Xylulose <=> ADP + L-Xylulose 5-phosphate (R01901, EC 2.7.1.53). Catalysed by L-xylulokinase: GF111_21485.
  2,5-Dioxopentanoate => 2-Oxoglutarate. 2,5-Dioxopentanoate + NADP+ + H2O <=> 2-Oxoglutarate + NADPH + H+ (R00264, EC 1.2.1.26). Catalysed by 2,5-dioxopentanoate dehydrogenase: GF111_03395.
  D-Ribulose 5-phosphate <=> D-Xylulose 5-phosphate (R01529, EC 5.1.3.1). Catalysed by ribulose-phosphate 3-epimerase: rpe (GF111_14485).
  D-Ribulose <=> D-Ribulose 5-phosphate. ATP + D-Ribulose <=> ADP + D-Ribulose 5-phosphate (R01526, EC 2.7.1.47). Catalysed by D-ribulokinase: GF111_13895.
  L-Ribulose 5-phosphate <=> L-Xylulose 5-phosphate (R03244, EC 5.1.3.22). Catalysed by L-ribulose-5-phosphate 3-epimerase: GF111_14295, GF111_21490.
  L-Ribulose 5-phosphate <=> D-Xylulose 5-phosphate (R05850, EC 5.1.3.4). Catalysed by L-ribulose-5-phosphate 4-epimerase: GF111_14300, araD (GF111_21495).

Name of this pathway: Pentose and glucuronate interconversions - Serratia sp. HRI
KEGG pathway serh00040
Class: Metabolism > Carbohydrate metabolism

## Modules complete in this genome
  Glucuronate degradation, glucuronate => pyruvate + glyceraldehyde-3P (M00061)
